One subsystem of AGORA 1.03 Ruminococcus callidus ATCC 2776001, a genome-scale metabolic model of Ruminococcus callidus ATCC 2776001: 7 reactions and 9 genes.

- L-arabinose ⇌ L-Ribulose in the cytosol. L-arabinose isomerase (EC 5.3.1.4, 5.3.1.5), encoded by g.215865.CDS.2648.
- D-ribose ⇌ D-ribulose in the cytosol. D ribose aldose ketose isomerase, encoded by g.215865.CDS.1930.
- proton + (R)-lactaldehyde + Nicotinamide adenine dinucleotide - reduced ⇌ (R)-propane-1,2-diol + Nicotinamide adenine dinucleotide in the cytosol. lacaldehyde reductase (R-propane-1,2-diol forming) (EC 1.1.1.77), encoded by g.215865.CDS.22.
- L-Ribulose 5-phosphate ⇌ D-xylulose 5-phosphate(2-) in the cytosol. L-ribulose-phosphate 4-epimerase (EC 5.1.3.4), encoded by g.215865.CDS.2828.
- ATP + L-xylulose ⇌ ADP + proton + L-Xylulose 1-phosphate in the cytosol. Rhamnulokinase, encoded by g.215865.CDS.779.
- Water + 2 Nicotinamide adenine dinucleotide + UDPglucose ⇌ 3 proton + 2 Nicotinamide adenine dinucleotide - reduced + UDP-D-glucuronate in the cytosol. UDPglucoseNAD+ oxidoreductase, encoded by g.215865.CDS.2641 or g.215865.CDS.2812.
- aldehydo-D-xylose ⇌ D-xylulose in the cytosol. xylose isomerase (EC 5.3.1.5), encoded by g.215865.CDS.1270 or g.215865.CDS.2665.

Subsystem: Pentose and glucuronate interconversions